Cardiolipin Biosynthesis CL(20:3(11Z,14Z,17Z)/18:0/22:5(7Z,10Z,13Z,16Z,19Z)/18:1(9Z)) (SMP0238512)

Organism: Homo sapiens
Category: Metabolite Pathway / Metabolic

Description
Cardiolipin (CL) is an important component of the inner mitochondrial membrane where it constitutes about 20% of the total lipid composition. It is essential for the optimal function of numerous enzymes that are involved in mitochondrial energy metabolism (Wikipedia). Cardiolipin biosynthesis occurs mainly in the mitochondria, but there also exists an alternative synthesis route for CDP-diacylglycerol that takes place in the endoplasmic reticulum. This second route may supplement this pathway. All membrane-localized enzymes are coloured dark green in the image. First, dihydroxyacetone phosphate (or glycerone phosphate) from glycolysis is used by the cytosolic enzyme glycerol-3-phosphate dehydrogenase [NAD(+)] to synthesize sn-glycerol 3-phosphate. Second, the mitochondrial outer membrane enzyme glycerol-3-phosphate acyltransferase esterifies an acyl-group to the sn-1 position of sn-glycerol 3-phosphate to form 1-acyl-sn-glycerol 3-phosphate (lysophosphatidic acid or LPA). Third, the enzyme 1-acyl-sn-glycerol-3-phosphate acyltransferase converts LPA into phosphatidic acid (PA or 1,2-diacyl-sn-glycerol 3-phosphate) by esterifying an acyl-group to the sn-2 position of the glycerol backbone. PA is then transferred to the inner mitochondrial membrane to continue cardiolipin synthesis. Fourth, magnesium-dependent phosphatidate cytidylyltransferase catalyzes the conversion of PA into CDP-diacylglycerol. Fifth, CDP-diacylglycerol--glycerol-3-phosphate 3-phosphatidyltransferase synthesizes phosphatidylglycerophosphate (PGP). Sixth, phosphatidylglycerophosphatase and protein-tyrosine phosphatase dephosphorylates PGP to form phosphatidylglycerol (PG). Last, cardiolipin synthase catalyzes the synthesis of cardiolipin by transferring a phosphatidyl group from a second CDP-diacylglycerol to PG. It requires a divalent metal cation cofactor.

Reactions among these elements
1. Dihydroxyacetone phosphate + NADH => Glycerol 3-phosphate + NAD; enzyme: Glycerol-3-phosphate dehydrogenase [NAD(+)], cytoplasmic (GPD1)

Proteins
Glycerol-3-phosphate dehydrogenase [NAD(+)], cytoplasmic (GPD1, P21695); 1-Acyl-sn-glycerol-3-phosphate acyltransferase epsilon (AGPAT5, Q9NUQ2); Phosphatidate cytidylyltransferase 2 (CDS2, O95674); CDP-diacylglycerol--glycerol-3-phosphate 3-phosphatidyltransferase, mitochondrial (PGS1, Q32NB8); Phosphatidylglycerophosphatase and protein-tyrosine phosphatase 1 (PTPMT1, Q8WUK0); Cardiolipin synthase (CRLS1, Q9UJA2); Glycerol-3-phosphate acyltransferase

Genes in the diagram
GPAM

Metabolites
CDP-DG(22:5(7Z,10Z,13Z,16Z,19Z)/18:1(9Z)); Coenzyme A; Cytidine monophosphate; Cytidine triphosphate; Dihydroxyacetone phosphate; Eicosatrienoyl-CoA; Glycerol 3-phosphate; Hydrogen Ion; NAD; NADH; PG(16:0/16:0); Phosphate; Pyrophosphate; Stearoyl-CoA; Water

References
PMID 16678169, PMID 21173190, PMID 22409430, PMID 18238778, PMID 16460752, PMID 24549054, PMID 7772607, PMID 14702039, PMID 17974005